1680.104 (emmamglass/ProbioticsAndWomensHealth): Pyrimidine metabolism
Organism: Bifidobacterium adolescentis
48 reactions and 33 genes.
The model file names no subsystems; reactions are grouped by the subsystem or pathway that their identifiers have in BiGG, VMH, KEGG or MetaCyc, so a group may be only a fragment of its pathway.
Gene identifiers with a prefix, such as bpsp:AH67_07940, appear to be sequence matches in KEGG and can belong to other species.

1. OPRT (rxn38243_c), EC 2.4.2.10
   Orotidylic acid + PPi + H+ <=> Orotate + PRPP  (cytosol)
   Genes: bpsp:AH67_07940 or bad:BAD_0765

2. UMP diphosphorylase (rxn29942_c), EC 2.4.2.9
   Uracil + PRPP => PPi + H+ + UMP  (cytosol)
   Genes: bad:BAD_0124

3. ITP:uridine 5'-phosphotransferase (rxn00715_c), EC 2.7.1.48
   Uridine + ITP <=> IDP + H+ + UMP  (cytosol)
   Genes: ruk:A4V00_06525

4. ITP:cytidine 5'-phosphotransferase (rxn00707_c), EC 2.7.1.48
   ITP + Cytidine <=> CMP + H+ + IDP  (cytosol)
   Genes: ruk:A4V00_06525

5. dUTP:uridine 5'-phosphotransferase (rxn01679_c), EC 2.7.1.48
   Uridine + dUTP <=> H+ + UMP + dUDP  (cytosol)
   Genes: ruk:A4V00_06525

6. dGTP:uridine 5'-phosphotransferase (rxn01370_c), EC 2.7.1.48
   dGTP + Uridine <=> dGDP + H+ + UMP  (cytosol)
   Genes: ruk:A4V00_06525

7. GTP:uridine 5'-phosphotransferase (rxn38833_c), EC 2.7.1.48
   GTP + Uridine <=> GDP + H+ + UMP  (cytosol)
   Genes: ruk:A4V00_06525

8. UTP:uridine 5'-phosphotransferase (rxn00712_c), EC 2.7.1.48
   UTP + Uridine <=> UDP + H+ + UMP  (cytosol)
   Genes: ruk:A4V00_06525

9. dCTP:uridine 5'-phosphotransferase (rxn01674_c), EC 2.7.1.48
   Uridine + dCTP <=> H+ + UMP + dCDP  (cytosol)
   Genes: ruk:A4V00_06525

10. dTTP:uridine 5'-phosphotransferase (rxn01516_c), EC 2.7.1.48
   Uridine + TTP <=> H+ + UMP + dTDP  (cytosol)
   Genes: ruk:A4V00_06525

11. ATP:uridine 5'-phosphotransferase (rxn38831_c), EC 2.7.1.48
   ATP + Uridine <=> ADP + H+ + UMP  (cytosol)
   Genes: ruk:A4V00_06525

12. dATP:uridine 5'-phosphotransferase (rxn01129_c), EC 2.7.1.48
   dATP + Uridine <=> H+ + UMP + dADP  (cytosol)
   Genes: ruk:A4V00_06525

13. Ump Kinase (rxn32095_c), EC 2.7.4.14, 2.7.4.22, 2.7.4.4
   ATP + H+ + UMP <=> ADP + UDP  (cytosol)
   Genes: ske:Sked_19860 or bad:BAD_0783

14. Rxnqt-4150 (rxn31059_c), EC 3.1.3.5
   H2O + UMP => Phosphate + Uridine  (cytosol)
   Genes: bih:BIP78_1623

15. dATP:cytidine 5'-phosphotransferase (rxn01128_c), EC 2.7.1.48
   dATP + Cytidine <=> CMP + H+ + dADP  (cytosol)
   Genes: ruk:A4V00_06525

16. Thymidylate Kinase (rxn33672_c), EC 2.7.4.12, 2.7.4.13, 2.7.4.9
   dTMP + ATP + H+ <=> dTDP + ADP  (cytosol)
   Genes: bado:BBMN23_0185

17. dTTP:cytidine 5'-phosphotransferase (rxn01515_c), EC 2.7.1.48
   TTP + Cytidine <=> CMP + H+ + dTDP  (cytosol)
   Genes: ruk:A4V00_06525

18. dCTP:cytidine 5'-phosphotransferase (rxn01705_c), EC 2.7.1.48
   dCTP + Cytidine <=> dCDP + CMP + H+  (cytosol)
   Genes: ruk:A4V00_06525

19. dCDP nucleotidohydrolase (rxn01221_c), EC 3.6.1.12, 3.6.1.6
   H2O + dCDP => dCMP + Phosphate + 2 H+  (cytosol)
   Genes: mfol:DXT68_01060

20. Cytidylate Kinase (rxn28376_c), EC 2.7.4.14, 2.7.4.25
   ATP + H+ + dCMP <=> ADP + dCDP  (cytosol)
   Genes: ske:Sked_19860

21. 2'-Deoxycytidine diphosphate:oxidized-thioredoxin 2'-oxidoreductase (rxn30430_c), EC 1.17.4.1
   CDP + trdrd <=> H2O + dCDP + trdox  (cytosol)
   Genes: amt:Amet_4520

22. Thioredoxin Reductase (Nadph) (rxn32758_c), EC 1.6.4.5, 1.8.1.9
   NADPH + H+ + trdox <=> NADP + trdrd  (cytosol)
   Genes: bado:BBMN23_1816 or tpr:Tpau_2496

23. 2'-Deoxyuridine 5'-diphosphate:oxidized-thioredoxin (rxn30431_c), EC 1.17.4.1
   UDP + trdrd <=> H2O + dUDP + trdox  (cytosol)
   Genes: amt:Amet_4520

24. ATP:dUMP phosphotransferase (rxn30447_c), EC 2.7.4.4, 2.7.4.9
   ATP + H+ + dUMP <=> dUDP + ADP  (cytosol)
   Genes: bado:BBMN23_0185

25. dUTP:cytidine 5'-phosphotransferase (rxn01706_c), EC 2.7.1.48
   dUTP + Cytidine <=> CMP + H+ + dUDP  (cytosol)
   Genes: ruk:A4V00_06525

26. 5'-Nucleotidase (Dcmp) (rxn29952_c), EC 3.1.3.-, 3.1.3.5
   H2O + dCMP => Deoxycytidine + Phosphate  (cytosol)
   Genes: bih:BIP78_1623

27. dGTP:cytidine 5'-phosphotransferase (rxn01510_c), EC 2.7.1.48
   dGTP + Cytidine <=> CMP + H+ + dGDP  (cytosol)
   Genes: ruk:A4V00_06525

28. (S)-dihydroorotate:quinone oxidoreductase (rxn31423_c), EC 1.3.5.2
   Chinone + S-Dihydroorotate <=> Quinol + Orotate  (cytosol)
   Genes: badl:BADO_1392

29. (S)-Dihydroorotate:Nad+ Oxidoreductase (rxn01361_c), EC 1.3.1.14, 1.3.3.2
   NAD + S-Dihydroorotate <=> NADH + H+ + Orotate  (cytosol)
   Genes: bad:BAD_0764 or tsu:Tresu_2513 or bgx:ESN35_01280

30. CARBPSYN-RXN (rxn38060_c), EC 6.3.5.5
   H2CO3 + H2O + 2 ATP + L-Glutamine => Carbamoylphosphate + 2 ADP + Phosphate + L-Glutamate + 2 H+  (cytosol)
   Genes: badl:BADO_0548 or meth:MBMB1_0462 or haxi:HAALTHF_04080n or badl:BADO_0549

31. ASPCARBTRANS-RXN (rxn35448_c), EC 2.1.3.2
   L-Aspartate + Carbamoylphosphate => Phosphate + H+ + N-Carbamoyl-L-aspartate  (cytosol)
   Genes: badl:BADO_0808 or bad:BAD_0759

32. Dihydroorotase (rxn35449_c), EC 3.5.2.3
   N-Carbamoyl-L-aspartate + H+ <=> S-Dihydroorotate + H2O  (cytosol)
   Genes: badl:BADO_0809

33. P1,P4-Bis(5'-Uridyl)-Tetraphosphate Uridylohydrolase (rxn00714_c), EC 3.6.1.17
   UppppU + H2O => UTP + H+ + UMP  (cytosol)
   Genes: ruk:A4V00_00475 or pas:Pars_2202

34. CTP synthase (rxn33242_c), EC 6.3.4.2
   H2O + ATP + L-Glutamine + UTP => ADP + Phosphate + L-Glutamate + CTP + 2 H+  (cytosol)
   Genes: bad:BAD_0709

35. CTP aminohydrolase (rxn00407_c), EC 3.5.4.13
   H2O + CTP + H+ <=> NH3 + UTP  (cytosol)
   Genes: badl:BADO_1686

36. Utp:Ammonia Ligase (Adp-Forming) (rxn32058_c), EC 6.3.4.2
   ATP + NH3 + UTP => ADP + Phosphate + CTP + 2 H+  (cytosol)
   Genes: bad:BAD_0709

37. UTP:cytidine 5'-phosphotransferase (rxn00368_c), EC 2.7.1.48
   UTP + Cytidine <=> UDP + CMP + H+  (cytosol)
   Genes: ruk:A4V00_06525

38. ODCase (rxn38244_c), EC 4.1.1.23
   H+ + Orotidylic acid => CO2 + UMP  (cytosol)
   Genes: badl:BADO_0550 or badl:BADO_0810

39. Dctp Deaminase (rxn32567_c), EC 3.5.4.13
   H2O + H+ + dCTP <=> NH3 + dUTP  (cytosol)
   Genes: badl:BADO_1686

40. Dutp Pyrophosphatase (rxn32257_c), EC 3.6.1.19, 3.6.1.23
   dUTP + H2O => dUMP + PPi + 2 H+  (cytosol)
   Genes: badl:BADO_1055 or badl:BADO_0238 or cst:CLOST_0588

41. 5,10-Methylenetetrahydrofolate:dUMP C-methyltransferase (rxn32556_c), EC 2.1.1.45
   5-10-Methylenetetrahydrofolate + dUMP => Dihydrofolate + dTMP  (cytosol)
   Genes: bado:BBMN23_0420

42. 5'-nucleotidase (dTMP) (rxn29955_c), EC 3.1.3.35, 3.1.3.5
   H2O + dTMP => Thymidine + Phosphate  (cytosol)
   Genes: bih:BIP78_1623

43. 5'-Nucleotidase (Dump) (rxn29956_c), EC 3.1.3.5
   H2O + dUMP => Deoxyuridine + Phosphate  (cytosol)
   Genes: bih:BIP78_1623

44. dCTP nucleotidohydrolase (rxn01222_c), EC 3.6.1.12, 3.6.1.65, 3.6.1.9
   dCTP + H2O => PPi + 2 H+ + dCMP  (cytosol)
   Genes: mfol:DXT68_01060

45. Cytidylate Kinase (rxn27766_c), EC 2.7.4.14, 2.7.4.25
   ATP + CMP + H+ <=> CDP + ADP  (cytosol)
   Genes: ske:Sked_19860

46. Cytidine-5'-Monophosphate Phosphohydrolase (rxn32982_c), EC 3.1.3.5, 3.1.3.91
   H2O + CMP => Phosphate + Cytidine  (cytosol)
   Genes: bih:BIP78_1623

47. ATP:cytidine 5'-phosphotransferase (rxn00365_c), EC 2.7.1.-, 2.7.1.213, 2.7.1.48
   ATP + Cytidine <=> ADP + CMP + H+  (cytosol)
   Genes: ruk:A4V00_06525

48. GTP:cytidine 5'-phosphotransferase (rxn00369_c), EC 2.7.1.-, 2.7.1.48
   GTP + Cytidine <=> GDP + CMP + H+  (cytosol)
   Genes: ruk:A4V00_06525

Genes: badl:BADO_0809, badl:BADO_1055, badl:BADO_0238, cst:CLOST_0588, bpsp:AH67_07940, bad:BAD_0765, badl:BADO_0548, meth:MBMB1_0462, haxi:HAALTHF_04080n, badl:BADO_0549, bado:BBMN23_0185, badl:BADO_1392, badl:BADO_0808, bad:BAD_0759, bado:BBMN23_0420, ruk:A4V00_00475, pas:Pars_2202, bad:BAD_0764, tsu:Tresu_2513, bgx:ESN35_01280, bad:BAD_0709, badl:BADO_0550, badl:BADO_0810, ruk:A4V00_06525, badl:BADO_1686, mfol:DXT68_01060, ske:Sked_19860, bad:BAD_0783, bado:BBMN23_1816, tpr:Tpau_2496, amt:Amet_4520, bih:BIP78_1623, bad:BAD_0124